Streptomycin biosynthesis in Clostridiales bacterium RUG303 & RUG439 & RUG453 / Firmicutes bacterium CAG:129 (metagenomic species pangenome msp_0777)
Subsystem of Gut microbiome atlas model msp_0777, a genome-scale metabolic model of Clostridiales bacterium RUG303 & RUG439 & RUG453 / Firmicutes bacterium CAG:129 (metagenomic species pangenome msp_0777). It holds 3 reactions.
The model file names no subsystems; reactions are grouped by the subsystem or pathway that their identifiers have in BiGG, VMH, KEGG or MetaCyc, so a group may be only a fragment of its pathway.

1. ATP:D-glucose 6-phosphotransferase, EC 2.7.1.1, 2.7.1.2
   ATP + D-Glucose -> ADP + D-glucose-6-phosphate  (cytosol)

2. 1D-myo-Inositol 3-phosphate phosphahydrolase, EC 3.1.3.25
   H2O + Inositol 3-phosphate -> Phosphate + H+ + L-Inositol  (cytosol)

3. dTTP:alpha-D-glucose-1-phosphate thymidylyltransferase, EC 2.7.7.24, 2.7.7.33
   Glucose-1-phosphate + TTP <-> PPi + dTDPglucose  (cytosol)